One subsystem of Lu2021_Ylipolytica_MODEL2109130007 (rpazuki/Organisms-Of-Interest), a genome-scale metabolic model of an organism or community that the file does not name: 12 reactions and 8 genes.

reaction | equation | compartment | EC | gene rule | PMID
4-amino-4-deoxychorismate synthase | chorismate + L-glutamine => 4-amino-4-deoxychorismate + L-glutamate | cytoplasm | 2.6.1.85 | YNR033W [Yarrowia_lipolytica@Seq_733] | -
dihydrofolate synthase | 7,8-dihydropteroate + ATP + L-glutamate => ADP + dihydrofolic acid + H+ + phosphate | cytoplasm | 6.3.2.12 | YMR113W [Yarrowia_lipolytica@Seq_1556] | 11731153
dihydrofolate reductase | dihydrofolic acid + H+ + NADPH => NADP(+) + THF | cytoplasm | 1.5.1.3 | YOR236W [Yarrowia_lipolytica@Seq_407] | -
tetrahydrofolate:L-glutamate gamma-ligase (ADP-forming) | ATP + L-glutamate + THF <=> 5,6,7,8-tetrahydrofolyl-L-glutamic acid + ADP + H+ + phosphate | cytoplasm | 6.3.2.17 | YOR241W [Yarrowia_lipolytica@Seq_2049] | 10799479, 21190580
dihydrofolate reductase | dihydrofolic acid + H+ + NADPH => NADP(+) + THF | mitochondrion | 1.5.1.3 | YOR236W [Yarrowia_lipolytica@Seq_407] | -
dihydroneopterin aldolase | 7,8-dihydroneopterin => 2-amino-6-(hydroxymethyl)-7,8-dihydropteridin-4-ol + glycolaldehyde | mitochondrion | 2.5.1.15, 2.7.6.3, 4.1.2.25 | YNL256W [Yarrowia_lipolytica@Seq_4359] | -
2-amino-4-hydroxy-6-hydroxymethyldihydropteridine diphosphokinase | 2-amino-6-(hydroxymethyl)-7,8-dihydropteridin-4-ol + ATP => (2-amino-4-hydroxy-7,8-dihydropteridin-6-yl)methyl trihydrogen diphosphate + AMP + H+ | mitochondrion | 2.5.1.15, 2.7.6.3, 4.1.2.25 | YNL256W [Yarrowia_lipolytica@Seq_4359] | -
dihydropteroate synthase | (2-amino-4-hydroxy-7,8-dihydropteridin-6-yl)methyl trihydrogen diphosphate + 4-aminobenzoate => 7,8-dihydropteroate + diphosphate | mitochondrion | 2.5.1.15, 2.7.6.3, 4.1.2.25 | YNL256W [Yarrowia_lipolytica@Seq_4359] | -
dihydropteroate synthase | 2-amino-6-(hydroxymethyl)-7,8-dihydropteridin-4-ol + 4-aminobenzoate => 7,8-dihydropteroate + H2O | mitochondrion | 2.5.1.15, 2.7.6.3, 4.1.2.25 | YNL256W [Yarrowia_lipolytica@Seq_4359] | -
GTP cyclohydrolase I | GTP + H2O => 7,8-dihydroneopterin 3'-triphosphate + formate + H+ | cytoplasm | 3.5.4.16 | YGR267C [Yarrowia_lipolytica@Seq_2402] | -
alkaline phosphatase (dihydroneopterin) | 7,8-dihydroneopterin 3'-triphosphate + 3 H2O => 7,8-dihydroneopterin + 2 H+ + 3 phosphate | cytoplasm | 3.1.3.1, 3.1.3.54, 3.1.7.6 | YDR481C [Yarrowia_lipolytica@Seq_4946] | -
GTP cyclohydrolase II | GTP + 3 H2O => 2,5-diamino-4-hydroxy-6-(5-phosphoribosylamino)pyrimidine + diphosphate + formate + 2 H+ | cytoplasm | 3.5.4.25 | YBL033C [Yarrowia_lipolytica@Seq_527] | -

Subsystem: Folate biosynthesis